Tryptophan metabolism in Bacillus thuringiensis serovar pondicheriensis BGSC 4BA1
Subsystem of AGORA2 Bacillus thuringiensis serovar pondicheriensis BGSC 4BA1, a genome-scale metabolic model of Bacillus thuringiensis serovar pondicheriensis BGSC 4BA1, version 2.01. It holds 13 reactions and 22 genes.

1. Acetyl Coenzyme A C-Acetyltransferase, EC 2.3.1.9
   2 Acetyl-CoA ⇌ Acetoacetyl-CoA + Coenzyme A  (cytosol)
   Genes: BTHUR0010_RS25795 or (BTHUR0010_RS14535 or BTHUR0010_RS17380 or BTHUR0010_RS24835 or BTHUR0010_RS19425) or (BTHUR0010_RS19425 or BTHUR0010_RS14535 or BTHUR0010_RS17380 or BTHUR0010_RS24835)
   Rhea 21039; KEGG R00238; MetaNetX MNXR95194

2. anthranilate synthase, EC 4.1.3.27
   chorismate + L-glutamine → anthranilate + L-glutamate + proton + Pyruvate  (cytosol)
   Genes: 527029.3.1875_1.peg or 527029.3.1876_2.peg
   MetaNetX MNXR32743

3. anthranilate phosphoribosyltransferase, EC 2.4.2.18
   anthranilate + 5-Phospho-alpha-D-ribose 1-diphosphate → Diphosphate + N-(5-Phospho-D-ribosyl)anthranilate  (cytosol)
   Genes: 527029.3.1877_5.peg
   MetaNetX MNXR68365

4. phosphoribosylanthranilate isomerase, EC 5.3.1.24
   N-(5-Phospho-D-ribosyl)anthranilate ⇌ 1-(2-Carboxyphenylamino)-1-deoxy-D-ribulose 5-phosphate  (cytosol)
   Genes: 527029.3.1879_6.peg
   MetaNetX MNXR4422

5. indole-3-glycerol-phosphate synthase, EC 4.1.1.48
   1-(2-Carboxyphenylamino)-1-deoxy-D-ribulose 5-phosphate + proton → C-(3-Indolyl)-glycerol 3-phosphate + Carbon dioxide + Water  (cytosol)
   Genes: 527029.3.1878_9.peg
   MetaNetX MNXR3091

6. tryptophan synthase (indoleglycerol phosphate), EC 4.2.1.20
   C-(3-Indolyl)-glycerol 3-phosphate + L-serine → Glyceraldehyde 3-phosphate + Water + L-tryptophan  (cytosol)
   Genes: 527029.3.1880_11.peg or 527029.3.1881_10.peg
   MetaNetX MNXR7565

7. (1S,2R)-1-C-(indol-3-yl)glycerol 3-phosphate, EC 4.2.1.20
   C-(3-Indolyl)-glycerol 3-phosphate ⇌ Glyceraldehyde 3-phosphate + Indole  (cytosol)
   Genes: BTHUR0010_RS05920 and BTHUR0010_RS05925
   MetaNetX MNXR9546

8. tryptophan synthase (indole), EC 4.2.1.122, 4.2.1.20
   Indole + L-serine → Water + L-tryptophan  (cytosol)
   Genes: BTHUR0010_RS05920 and BTHUR0010_RS05925

9. Tryptophan 2-monooxygenase, EC 1.13.12.3
   O2 + L-tryptophan → Carbon dioxide + Water + Indole-3-acetamide  (cytosol)
   Genes: BTHUR0010_RS09625 or BTHUR0010_RS09170
   MetaNetX MNXR7538

10. L-Tryptophan:Oxygen 2, 3-Oxidoreductase (Decyclizing), EC 1.13.11.11, 1.13.11.52
   O2 + L-tryptophan → N-formyl-L-kynurenine  (cytosol)
   Genes: BTHUR0010_RS13140
   KEGG R00678; MetaNetX MNXR104944

11. N-Formyl-L-Kynurenine Amidohydrolase, EC 3.5.1.9
   N-formyl-L-kynurenine + Water → L-kynurenine + Formate + proton  (cytosol)
   Genes: BTHUR0010_RS01865 or BTHUR0010_RS13145
   Rhea 13012; KEGG R01959; MetaNetX MNXR99596

12. anthranilate synthase 2, EC 4.1.3.27
   chorismate + Ammonium → anthranilate + Water + proton + Pyruvate  (cytosol)
   Genes: BTHUR0010_RS05895 and BTHUR0010_RS05900
   MetaNetX MNXR81688

13. 3-Hydroxy-L-Kynurenine Hydrolase, EC 3.7.1.3
   Water + 3-hydroxy-L-kynurenine → 3-hydroxyanthranilate + L-alanine  (cytosol)
   Genes: BTHUR0010_RS13150
   Rhea 25146; KEGG R02668; MetaNetX MNXR100656

Genes: BTHUR0010_RS25795, BTHUR0010_RS14535, BTHUR0010_RS17380, BTHUR0010_RS24835, BTHUR0010_RS19425, 527029.3.1877_5.peg, 527029.3.1875_1.peg, 527029.3.1876_2.peg, BTHUR0010_RS05895, BTHUR0010_RS05900, BTHUR0010_RS01865, BTHUR0010_RS13145, BTHUR0010_RS13150, 527029.3.1878_9.peg, BTHUR0010_RS09625, BTHUR0010_RS09170, 527029.3.1879_6.peg, BTHUR0010_RS13140, 527029.3.1880_11.peg, 527029.3.1881_10.peg, BTHUR0010_RS05920, BTHUR0010_RS05925